Iron uptake and metabolism in an organism or community that the file does not name
Subsystem of P3_B3 (Mvgnu/glyclact), a genome-scale metabolic model of an organism or community that the file does not name. It holds 9 reactions and 8 genes.
The model file names no subsystems; reactions are grouped by the subsystem or pathway that their identifiers have in BiGG, VMH, KEGG or MetaCyc, so a group may be only a fragment of its pathway.

reaction | equation | compartment | EC | gene rule | PMID
CMCBTFtonex: Carboxymycobactin transport via ton system  extracellular | Iron(III) chelated carboxymycobactin T (R=8 carbon, final carbon is carboxyl group) [extracellular space] + H+ [periplasm] -> Iron(III) chelated carboxymycobactin T (R=8 carbon, final carbon is carboxyl group) [periplasm] + H+ [cytosol] | several | - | KONNABIK_01493 and KONNABIK_03591 and KONNABIK_03592 | -
CMCBTFabcpp: Carboxymycobactin transport via ABC system  periplasm | ATP [cytosol] + Iron(III) chelated carboxymycobactin T (R=8 carbon, final carbon is carboxyl group) [periplasm] + H2O [cytosol] -> ADP [cytosol] + Iron(III) chelated carboxymycobactin T (R=8 carbon, final carbon is carboxyl group) [cytosol] + H+ [cytosol] + Phosphate [cytosol] | several | - | KONNABIK_00788 | -
CMCBTFtpp: Carboxymycobactin secretion  to periplasm | Carboxymycobactin T (R=8 carbon, final carbon is carboxyl group) [cytosol] + H+ [periplasm] -> Carboxymycobactin T (R=8 carbon, final carbon is carboxyl group) [periplasm] + H+ [cytosol] | several | - | - | -
CMCBTFtex: Carboxymycobactin secretion  to extracellular | Carboxymycobactin T (R=8 carbon, final carbon is carboxyl group) [periplasm] + H+ [periplasm] -> Carboxymycobactin T (R=8 carbon, final carbon is carboxyl group) [extracellular space] + H+ [cytosol] | several | - | - | -
FE3DCITCH: Ferric dicitrate chelation | 2 Citrate + Iron (Fe3+) <-> Fe(III)dicitrate | cytosol | - | none (spontaneous) | -
FE3PYOVD2tonex: Ferrypioverdine  Pputida specific  Ton dependent transport | Ferrypyoverdine P putida KT2440 specific [extracellular space] + H+ [periplasm] -> Ferrypyoverdine P putida KT2440 specific [periplasm] + H+ [cytosol] | several | - | (KONNABIK_03591 and KONNABIK_03592) or (KONNABIK_01804 and KONNABIK_03591 and KONNABIK_03592) | -
FE3PYOVDDR2: Ferrypyoverdine  dissociation reduction  Pputida specific | 2 Ferrypyoverdine P putida KT2440 specific + Reduced pyrroloquinoline-quinone <-> 2 Fe2+ + 2 H+ + Pyrroloquinoline-quinone + 2 Pyoverdine P putida specific | periplasm | - | - | -
PYOVD2tex: Pyoverdine export system | ATP [cytosol] + H2O [cytosol] + Pyoverdine P putida specific [periplasm] -> ADP [cytosol] + H+ [cytosol] + Phosphate [cytosol] + Pyoverdine P putida specific [extracellular space] | several | - | KONNABIK_00888 and KONNABIK_03075 and KONNABIK_03076 | -
FE3PYOVDL2: Ferripyoverdine complex formation  P putida KT2440 specific | Iron (Fe3+) + Pyoverdine P putida specific <-> Ferrypyoverdine P putida KT2440 specific | extracellular space | - | none (spontaneous) | -